Xylene degradation in Thermoanaerobacter pseudethanolicus (strain ATCC 33223 / 39E)
Subsystem of Path2Models BMID000000141086, a genome-scale metabolic model of Thermoanaerobacter pseudethanolicus (strain ATCC 33223 / 39E). It holds 1 reaction and 2 genes.
The model assigns no subsystems; reactions are grouped by the KEGG pathway of their KEGG reaction, so a group may be only a fragment of its pathway. Arrows are two-way because the pipeline did not curate directions.

1. acetaldehyde:NAD+ oxidoreductase (CoA-acetylating) (MNXR353_i), EC 1.2.1.10
   H(+) + NADH(2-) + acetyl-CoA(4-) ⇌ CoA + acetaldehyde + NAD(+)  (intracellular)
   Genes: Teth39_0206 or MetaCyc_GH4W_209_MONOMER